AGORA2 Escherichia coli 2747800: Biotin metabolism
Organism: Escherichia coli 2747800
19 reactions and 12 genes.

1. 8-amino-7-oxononanoate synthase (AOXSr), EC 2.3.1.47
   L-alanine + H+ + Pimeloyl-CoA <-> 8-Amino-7-oxononanoate + CO2 + CoA  (cytosol)

2. adenosylmethionine-8-amino-7-oxononanoate transaminase (AMAOTr), EC 2.6.1.62
   8-Amino-7-oxononanoate + S-Adenosyl-L-methionine <-> S-Adenosyl-4-methylthio-2-oxobutanoate + 7,8-Diaminononanoate  (cytosol)
   Genes: 1116010.3.897.peg

3. dethiobiotin synthase (DBTS), EC 6.3.3.3
   ATP + CO2 + 7,8-Diaminononanoate -> ADP + Dethiobiotin + 3 H+ + phosphate  (cytosol)
   Genes: 1116010.3.1821.peg or 1116010.3.901.peg

4. Biotin synthase (BTS4), EC 2.8.1.6
   S-Adenosyl-L-methionine + Dethiobiotin + Sulfur -> Biotin + 5-Deoxyadenosine + H+ + L-methionine  (cytosol)
   Genes: 1116010.3.898.peg

5. Biotin-amide amidohydrolase (BAAH)
   Biotin amide + H2O <-> Biotin + Ammonium  (cytosol)
   Genes: WP_001298964.1 or EC2747800_RS21855

6. Biotin sulfoxide reductase (BSORx), EC 1.-.-.-
   d-biotin d-sulfoxide + H+ + NADH -> Biotin + H2O + NAD+  (cytosol)
   Genes: EC2747800_RS19970

7. Biotin sulfoxide reductase (BSORy), EC 1.-.-.-
   d-biotin d-sulfoxide + H+ + NADPH -> Biotin + H2O + NADP+  (cytosol)
   Genes: EC2747800_RS19970

8. biotin-carboxyl-carrier-protein:carbon-dioxide ligase (ADP-forming) (BTNCLi)
   Holocarboxylase (biotin covalent bound to Lys residue of apoC) + ATP + Bicarbonate -> ADP + Carboxybiotin-carboxyl-carrier protein + H+ + phosphate  (cytosol)
   Genes: (EC2747800_RS18615 and EC2747800_RS01005 and unknown gene and EC2747800_RS18620) or WP_000815510.1

9. Biotinidase (Biotin) (BTND1), EC 3.5.1.12
   Biocytin + H2O -> Biotin + L-lysine  (cytosol)
   Genes: WP_001298964.1 or EC2747800_RS21855

10. Malonyl-CoA methyltransferase BioC (MALCOAMT), EC 2.1.1.197
   S-Adenosyl-L-methionine + Malonyl-CoA -> S-Adenosyl-L-homocysteine + Malonyl-CoA methyl ester  (cytosol)

11. Malonyl-CoA condensation catalyzed by FabH (MALCOACD)
   H+ + Malonyl-[acyl-carrier protein] + Malonyl-CoA methyl ester -> 3-ketoglutaryl-ACP methyl ester + CO2 + CoA  (cytosol)

12. 3-ketoacyl-ACP-reductase (FabG) (3OAACPR1)
   3-ketoglutaryl-ACP methyl ester + H+ + NADPH -> 3-hydroxyglutaryl-ACP methyl ester + NADP+  (cytosol)

13. 3-hydroxyacyl-ACP-dehydratase (FabZ) (3HACPR1)
   3-hydroxyglutaryl-ACP methyl ester -> Enoylglutaryl-ACP methyl ester + H2O  (cytosol)

14. Enoyl-ACP-reductase (FabI) (EACPR1)
   Enoylglutaryl-ACP methyl ester + H+ + NADPH -> Glutaryl-ACP methyl ester + NADP+  (cytosol)

15. Glutaryl-ACP condensation catalyzed by FabB or FabF (GACPCD)
   Glutaryl-ACP methyl ester + H+ + Malonyl-[acyl-carrier protein] -> 3-ketopimeloyl-ACP methyl ester + acyl carrier protein + CO2  (cytosol)

16. 3-ketoacyl-ACP-reductase (FabG) (3OAACPR2)
   3-ketopimeloyl-ACP methyl ester + H+ + NADPH -> 3-hydroxypimeloyl-ACP methyl ester + NADP+  (cytosol)

17. 3-hydroxyacyl-ACP-dehydratase (FabZ) (3HACPR2)
   3-hydroxypimeloyl-ACP methyl ester -> Enoylpimeloyl-ACP methyl ester + H2O  (cytosol)

18. Enoyl-ACP-reductase (FabI) (EACPR2)
   Enoylpimeloyl-ACP methyl ester + H+ + NADPH -> NADP+ + Pimeloyl-ACP methyl ester  (cytosol)

19. Cleavage of ester from pimeloyl-ACP methyl ester (BioH) (PMACPME), EC 3.1.1.85
   H2O + Pimeloyl-ACP methyl ester -> H+ + methanol + Pimeloyl-ACP  (cytosol)
   Genes: 1116010.3.3807_4.peg

Genes: 1116010.3.897.peg, WP_001298964.1, EC2747800_RS21855, EC2747800_RS19970, EC2747800_RS18615, EC2747800_RS01005, EC2747800_RS18620, WP_000815510.1, 1116010.3.898.peg, 1116010.3.1821.peg, 1116010.3.901.peg, 1116010.3.3807_4.peg